AGORA2 Klebsiella pneumoniae UHKPC48: Flavonoid, isoflavonoid, and polyphenol metabolism
Organism: Klebsiella pneumoniae UHKPC48
24 reactions and 24 genes.
Reactions are grouped by the subsystem they have in other AGORA2 strains.

reaction | equation | compartment | EC | gene rule | PMID
S-Adenosyl-L-methionine:cytochrome-c-L-lysine N6-methyltransferase | Protein N6,N6-dimethyl-L-lysine + S-Adenosyl-L-methionine <-> Protein N6,N6,N6-trimethyl-L-lysine + S-Adenosyl-L-homocysteine | cytoplasm | - | HK51_RS17015 | -
S-Adenosyl-L-methionine:calmodulin-L-lysine N6-methyltransferase | S-Adenosyl-L-methionine + Calmodulin L-lysine <-> S-Adenosyl-L-homocysteine + Calmodulin N6-methyl-L-lysine + H+ | cytoplasm | - | HK51_RS17015 | -
S-adenosyl-L-methionine:16-methoxy-2,3-dihydro-3-hydroxytabersonine N-methyltransferase | 16-Methoxy-2,3-dihydro-3-hydroxytabersonine + S-Adenosyl-L-methionine <-> S-Adenosyl-L-homocysteine + Deacetoxyvindoline + H+ | cytoplasm | - | HK51_RS12720 or WP_002888841.1 | -
S-Adenosyl-L-methionine:5,7,4-trihydroxyflavone 4-O-methyltransferase | S-Adenosyl-L-methionine + Apigenin <-> Acacetin + S-Adenosyl-L-homocysteine + H+ | cytoplasm | - | WP_002907788.1 or HK51_RS09360 | -
2,7-dihydroxy-4-methoxyisoflavanone hydro-lyase | 2,7-Dihydroxy-4-methoxyisoflavanone <-> Formononetin + H2O | cytoplasm | - | WP_002894164.1 | -
hydroxycinnamoyl-CoA:anthocyanidin 3,5-diglucoside 5-O-glucoside-6-O-hydroxycinnamoyltransferase | Caffeoyl-CoA + Pelargonidin 3,5-di-beta-D-glucoside <-> CoA + H+ + Pelargonidin 3-glucoside 5-caffeoylglucoside | cytoplasm | - | HK51_RS26070 | -
hydroxycinnamoyl-CoA:anthocyanidin 3,5-diglucoside 5-O-glucoside-6-O-hydroxycinnamoyltransferase | Caffeoyl-CoA + Delphinidin 3,5-diglucoside <-> CoA + Delphinidin 3-glucoside 5-caffoyl-glucoside + H+ | cytoplasm | - | HK51_RS26070 | -
hydroxycinnamoyl-CoA:anthocyanidin 3,5-diglucoside 5-O-glucoside-6-O-hydroxycinnamoyltransferase | 4-coumaroyl-CoA(4-) + Pelargonidin 3,5-di-beta-D-glucoside <-> Pelargonidin 3-O-beta-D-glucoside 5-O-(6-coumaroyl-beta-D-glucoside) + CoA | cytoplasm | - | HK51_RS26070 | -
hydroxycinnamoyl-CoA:anthocyanidin 3,5-diglucoside 5-O-glucoside-6-O-hydroxycinnamoyltransferase | 4-coumaroyl-CoA(4-) + Delphinidin 3,5-diglucoside <-> Delphinidin 3-O-beta-D-glucoside 5-O-(6-coumaroyl-beta-D-glucoside) + CoA | cytoplasm | - | HK51_RS26070 | -
hydroxycinnamoyl-CoA:anthocyanidin 3,5-diglucoside 5-O-glucoside-6-O-hydroxycinnamoyltransferase | Caffeoyl-CoA + Cyanin <-> Cyanidin 3-glucoside 5-caffeoylglucoside + CoA + H+ | cytoplasm | - | HK51_RS26070 | -
hydroxycinnamoyl-CoA:anthocyanidin 3,5-diglucoside 5-O-glucoside-6-O-hydroxycinnamoyltransferase | 4-coumaroyl-CoA(4-) + Cyanin <-> Cyanidin 3-O-beta-D-glucoside 5-O-(6-coumaroyl-beta-D-glucoside) + CoA | cytoplasm | - | HK51_RS26070 | -
2-hydroxy-2,3-dihydrogenistein hydro-lyase (genistein-forming) | 2-Hydroxy-2,3-dihydrogenistein <-> Genistein + H2O | cytoplasm | - | WP_002894164.1 | -
Malonyl-CoA:anthranilate N-malonyltransferase | anthranilate + Malonyl-CoA <-> CoA + N-Malonylanthranilate | cytoplasm | - | WP_002889295.1 or HK51_RS12930 | -
4-Methylcatechol:oxygen 1,2-oxidoreductase(decyclizing) | 4-Methylcatechol + O2 <-> 3-Methyl-cis,cis-muconate + 2 H+ | cytoplasm | - | HK51_RS25245 or WP_002906469.1 | -
(R)-mandelate:NAD+ 2-oxidoreductase | NAD+ + (R)-Mandelate <-> Benzoylformate + H+ + NADH | cytoplasm | - | WP_002905425.1 or HK51_RS22785 or HK51_RS21935 or WP_002913227.1 or WP_002920570.1 | -
quercetin:oxygen 2,3-oxidoreductase (decyclizing) | O2 + Quercetin <-> 2-Protocatechoylphloroglucinolcarboxylate + carbon monoxide | cytoplasm | - | WP_002920779.1 or WP_002898931.1 | -
(R)-(+)-Citronellal:NAD+ Oxidoreductase | H2O + NAD+ + (R)-(+)-Citronellal <-> Citronellate + 2 H+ + NADH | cytoplasm | - | WP_002905425.1 or WP_002920570.1 or WP_002913227.1 or HK51_RS22785 or HK51_RS21935 | -
(S)-(-)-Citronellal:NAD+ Oxidoreductase | H2O + NAD+ + (S)-3,7-Dimethyloct-6-enal <-> Citronellate + 2 H+ + NADH | cytoplasm | - | HK51_RS21935 or HK51_RS22785 or WP_002913227.1 or WP_002920570.1 or WP_002905425.1 | -
UDPglucose:trans-cinnamate beta-D-glucosyltransferase | trans-Cinnamate + UDPglucose <-> trans-Cinnamoyl beta-D-glucoside + UDP | cytoplasm | - | WP_002883321.1 | -
2,7,4-trihydroxyisoflavanone hydro-lyase (daidzein-forming) | 2,7,4-Trihydroxyisoflavanone <-> Daidzein + H2O | cytoplasm | - | WP_002894164.1 | -
thiomorpholine-3-carboxylate:NADP+ 5,6-oxidoreductase | NADP+ + Thiomorpholine 3-carboxylate <-> 3,4-Dehydrothiomorpholine-3-carboxylate + H+ + NADPH | cytoplasm | - | WP_002898812.1 or HK51_RS02890 | -
thiomorpholine-3-carboxylate:NAD+ 5,6-oxidoreductase | NAD+ + Thiomorpholine 3-carboxylate <-> 3,4-Dehydrothiomorpholine-3-carboxylate + H+ + NADH | cytoplasm | - | WP_002898812.1 or HK51_RS02890 | -
violaxanthin-neoxanthin isomerase (epoxide-opening) | Violaxanthin <-> Neoxanthin | cytoplasm | - | HK51_RS22845 or HK51_RS19845 or HK51_RS25495 | -
violaxanthin-neoxanthin isomerase (epoxide-opening) | 9-cis-Neoxanthin <-> 9-cis-Violaxanthin | cytoplasm | - | HK51_RS22845 or HK51_RS19845 or HK51_RS25495 | -